One subsystem of Model Exported from COBRA Toolbox (emilpaulitz/PCM), a genome-scale metabolic model of an organism or community that the file does not name: 7 reactions and 5 genes.

- Hydrosulfide + O-Acetyl-L-serine -> Acetate + Cysteine in the chloroplast. O3-acetyl-L-serine:hydrogen-sulfide 2-amino-2-carboxyethyltransferase; (EC 2.5.1.47), encoded by ATAre_1_2G41930. Rhea 14829, 14830; KEGG R00897; MetaNetX MNXR97007.
- H2O, water + O2, oxygen + Sulfite -> Hydrogen peroxide + Sulfate in the chloroplast. sulfite:oxygen oxidoreductase (EC 1.8.3.1), no gene assigned. Rhea 24600, 24601; KEGG R00533; MetaNetX MNXR104649. Imported from aragem model, gpr from Uniprot
- H2O, water + 3'-Phosphoadenylyl sulfate -> Orthophosphate + 4 H+, proton + Adenosine 5-phosphosulfate in the chloroplast. 3'-phospho-5'-adenylyl sulfate 3'-phosphohydrolase (EC 3.1.3.7), no gene assigned. Rhea 77639, 77640; KEGG R00508; MetaNetX MNXR190738. Imported from aragem model, gpr from Uniprot
- Adenosine 5-triphosphate + 3 H+, proton + Adenosine 5-phosphosulfate -> Adenosine 5-diphosphate + 3'-Phosphoadenylyl sulfate in the chloroplast. ATP:adenylylsulfate 3'-phosphotransferase (EC 2.7.1.25), encoded by At2g14750 or At4g39940 or At5g67520. Rhea 24152, 24153; KEGG R00509; MetaNetX MNXR190488. Imported from aragem model, gpr from Uniprot
- H+, proton + Hydrosulfide + O-Succinyl-L-homoserine -> Homocysteine + Succinate in the chloroplast. O4-succinyl-L-homoserine:hydrogen sulfide S-(3-amino-3-carboxypropyl)transferase; (EC 2.5.1.48), no gene assigned. Rhea 27826, 27827; KEGG R01288; MetaNetX MNXR104382. Imported from aragem model, gpr from Uniprot
- H+, proton + Homoserine + Succinyl-CoA <-> Coenzyme A + O-Succinyl-L-homoserine in the chloroplast. succinyl-CoA:L-homoserine O-succinyltransferase (EC 2.3.1.46), no gene assigned. Rhea 22008, 22009; KEGG R01777; MetaNetX MNXR188241.
- H2O, water + Adenosine 5-phosphosulfate -> Adenosine 5-monophosphate + Sulfate + 2 H+, proton in the chloroplast. adenylylsulfate sulfohydrolase (EC 3.6.2.1), encoded by At3g56490. Rhea 17041, 17042; KEGG R00531; MetaNetX MNXR106564. Imported from aragem model, gpr from Uniprot

Genes: ATAre_1_2G41930, At2g14750, At4g39940, At5g67520, At3g56490

Subsystem: Sulfur metabolism